Cardiolipin Biosynthesis CL(a-13:0/i-14:0/i-22:0/i-18:0) (SMP0046198, PW047104)

Organism: Homo sapiens
Category: Disease

Summary:
Cardiolipin (CL) is an important component of the inner mitochondrial membrane where it constitutes about 20% of the total lipid composition. It is essential for the optimal function of numerous enzymes that are involved in mitochondrial energy metabolism. (Wikipedia) Cardiolipin biosynthesis occurs mainly in the mitochondria, but there also exists an alternative synthesis route for CDP-diacylglycerol that takes place in the endoplasmic reticulum. This second route may supplement this pathway. All membrane-localized enzymes are coloured dark green in the image. First, dihydroxyacetone phosphate (or glycerone phosphate) from glycolysis is used by the cytosolic enzyme glycerol-3-phosphate dehydrogenase [NAD(+)] to synthesize sn-glycerol 3-phosphate. Second, the mitochondrial outer membrane enzyme glycerol-3-phosphate acyltransferase esterifies an acyl-group to the sn-1 position of sn-glycerol 3-phosphate to form 1-acyl-sn-glycerol 3-phosphate (lysophosphatidic acid or LPA). Third, the enzyme 1-acyl-sn-glycerol-3-phosphate acyltransferase converts LPA into phosphatidic acid (PA or 1,2-diacyl-sn-glycerol 3-phosphate) by esterifying an acyl-group to the sn-2 position of the glycerol backbone. PA is then transferred to the inner mitochondrial membrane to continue cardiolipin synthesis. Fourth, magnesium-dependent phosphatidate cytidylyltransferase catalyzes the conversion of PA into CDP-diacylglycerol. Fifth, CDP-diacylglycerol--glycerol-3-phosphate 3-phosphatidyltransferase synthesizes phosphatidylglycerophosphate (PGP). Sixth, phosphatidylglycerophosphatase and protein-tyrosine phosphatase dephosphorylates PGP to form phosphatidylglycerol (PG). Last, cardiolipin synthase catalyzes the synthesis of cardiolipin by transferring a phosphatidyl group from a second CDP-diacylglycerol to PG. It requires a divalent metal cation cofactor. Newly synthesized cardiolipins undergo remodeling, a process carried out by the enzyme tafazzin. A mutated tafazzin gene disrupts this post-synthetic remodeling and causes Barth syndrome (BTHS), an X-linked human disease (PMID: 16973164). BTHS patients seem to lack acyl specificity and consequently, many potential cardiolipin species can exist (PMID: 16226238).

Reactions and transport:
1. NADH + Dihydroxyacetone phosphate + Hydrogen Ion => NAD + Glycerol 3-phosphate; catalyst: Glycerol-3-phosphate dehydrogenase [NAD(+)], cytoplasmic (GPD1)
2. Anteisotridecanoyl-CoA + Glycerol 3-phosphate => Coenzyme A + LPA(a-13:0/0:0); catalyst: Glycerol-3-phosphate acyltransferase 1, mitochondrial (GPAM)
3. LPA(a-13:0/0:0) + Isotetradecanoyl-CoA => Coenzyme A + PA(a-13:0/i-14:0); catalyst: 1-acyl-sn-glycerol-3-phosphate acyltransferase epsilon (AGPAT5)
4. Cytidine triphosphate + PA(a-13:0/i-14:0) => CDP-DG(a-13:0/i-14:0) + Pyrophosphate; catalyst: Phosphatidate cytidylyltransferase 2 (CDS2); EC 2.7.7.41
5. CDP-DG(a-13:0/i-14:0) + Glycerol 3-phosphate => Cytidine monophosphate + PGP(a-13:0/i-14:0); catalyst: CDP-diacylglycerol--glycerol-3-phosphate 3-phosphatidyltransferase, mitochondrial (PGS1); EC 2.7.8.5
6. Water + PGP(a-13:0/i-14:0) => PG(a-13:0/i-14:0) + Phosphate; catalyst: Phosphatidylglycerophosphatase and protein-tyrosine phosphatase 1 (PTPMT1)
7. CDP-DG(i-22:0/i-18:0) + PG(a-13:0/i-14:0) => Cytidine monophosphate + CL(a-13:0/i-14:0/i-22:0/i-18:0); catalyst: Cardiolipin synthase (CRLS1)

Linked pathways:
Glycolysis via Dihydroxyacetone phosphate

Proteins:
Phosphatidate cytidylyltransferase 2 (CDS2, O95674); Cardiolipin synthase (CRLS1, Q9UJA2); CDP-diacylglycerol--glycerol-3-phosphate 3-phosphatidyltransferase, mitochondrial (PGS1, Q32NB8); Glycerol-3-phosphate acyltransferase 1, mitochondrial (GPAM, Q9HCL2); Glycerol-3-phosphate dehydrogenase [NAD(+)], cytoplasmic (GPD1, P21695); Phosphatidylglycerophosphatase and protein-tyrosine phosphatase 1 (PTPMT1, Q8WUK0); 1-acyl-sn-glycerol-3-phosphate acyltransferase epsilon (AGPAT5, Q9NUQ2)

Metabolites:
Anteisotridecanoyl-CoA; CDP-DG(a-13:0/i-14:0); CDP-DG(i-22:0/i-18:0); CL(a-13:0/i-14:0/i-22:0/i-18:0); Coenzyme A; Cytidine monophosphate; Cytidine triphosphate; Dihydroxyacetone phosphate; Glycerol 3-phosphate; Hydrogen Ion; Isotetradecanoyl-CoA; LPA(a-13:0/0:0); NAD; NADH; PA(a-13:0/i-14:0); PG(a-13:0/i-14:0); PGP(a-13:0/i-14:0); Phosphate; Pyrophosphate; Water

References:
PMID 16678169, PMID 21173190, PMID 22409430, PMID 18238778, PMID 16460752, PMID 24549054, PMID 7772607, PMID 14702039, PMID 17974005